De Novo Triacylglycerol Biosynthesis TG(20:1(11Z)/20:4(8Z,11Z,14Z,17Z)/20:1(11Z)) (SMP0022930, PW023805)

Organism: Homo sapiens
Category: Metabolite Pathway / Metabolic

Summary
A triglyceride (TG, triacylglycerol, TAG, or triacylglyceride) is an ester derived from glycerol and three fatty acids. Triglycerides are the main constituents of body fat in humans and other animals, as well as vegetable fat. They are also present in the blood to enable the bidirectional transference of adipose fat and blood glucose from the liver, and are a major component of human skin oils. (Wikipedia) De novo biosynthesis of triglycerides is also known as the phosphatidic acid pathway, and it is mainly associated with the liver and adipose tissue. All membrane-localized enzymes are coloured dark green in the image. First, dihydroxyacetone phosphate (or glycerone phosphate) from glycolysis is used by the cytosolic enzyme glycerol-3-phosphate dehydrogenase [NAD(+)] to synthesize sn-glycerol 3-phosphate. Second, the mitochondrial outer membrane enzyme glycerol-3-phosphate acyltransferase esterifies an acyl-group to the sn-1 position of sn-glycerol 3-phosphate to form 1-acyl-sn-glycerol 3-phosphate (lysophosphatidic acid or LPA). The next three steps are localized to the endoplasmic reticulum membrane. The enzyme 1-acyl-sn-glycerol-3-phosphate acyltransferase converts LPA into phosphatidic acid (1,2-diacyl-sn-glycerol 3-phosphate) by esterifying an acyl-group to the sn-2 position of the glycerol backbone. Next, magnesium-dependent phosphatidate phosphatase catalyzes the conversion of phosphatidic acid into diacylglycerol. Last, the enzyme diacylglycerol O-acyltransferase synthesizes triacylglycerol from diacylglycerol and a fatty acyl-CoA.

Proteins
Glycerol-3-phosphate acyltransferase 1, mitochondrial (GPAM, Q9HCL2); Glycerol-3-phosphate dehydrogenase [NAD(+)], cytoplasmic (GPD1, P21695); 1-acyl-sn-glycerol-3-phosphate acyltransferase alpha (AGPAT1, Q99943); Diacylglycerol O-acyltransferase 1 (DGAT1, O75907); Phosphatidate phosphatase LPIN1 (LPIN1, Q14693)

Metabolites
Coenzyme A; DG(20:1(11Z)/20:4(8Z,11Z,14Z,17Z)/0:0); Dihydroxyacetone phosphate; Eicosatetraenoyl-CoA; Glycerol 3-phosphate; Gondoyl-CoA; Hydrogen Ion; LPA(20:1(11Z)/0:0); NAD; NADH; PA(20:1(11Z)/20:4(8Z,11Z,14Z,17Z)); Phosphate; TG(20:1(11Z)/20:4(8Z,11Z,14Z,17Z)/20:1(11Z)); Water

Reactions and transport
1. NADH + Dihydroxyacetone phosphate + Hydrogen Ion => NAD + Glycerol 3-phosphate; catalysed by Glycerol-3-phosphate dehydrogenase [NAD(+)], cytoplasmic (GPD1)
2. Gondoyl-CoA + Glycerol 3-phosphate => Coenzyme A + LPA(20:1(11Z)/0:0); catalysed by Glycerol-3-phosphate acyltransferase 1, mitochondrial (GPAM)
3. LPA(20:1(11Z)/0:0) + Eicosatetraenoyl-CoA => Coenzyme A + PA(20:1(11Z)/20:4(8Z,11Z,14Z,17Z)); catalysed by 1-acyl-sn-glycerol-3-phosphate acyltransferase alpha (AGPAT1)
4. Water + PA(20:1(11Z)/20:4(8Z,11Z,14Z,17Z)) => DG(20:1(11Z)/20:4(8Z,11Z,14Z,17Z)/0:0) + Phosphate; catalysed by Phosphatidate phosphatase LPIN1 (LPIN1)
5. DG(20:1(11Z)/20:4(8Z,11Z,14Z,17Z)/0:0) + Gondoyl-CoA => Coenzyme A + TG(20:1(11Z)/20:4(8Z,11Z,14Z,17Z)/20:1(11Z)); catalysed by Diacylglycerol O-acyltransferase 1 (DGAT1)

Linked pathways
Glycolysis via Dihydroxyacetone phosphate

References
PMID 18238778, PMID 21873652, PMID 16214399, PMID 8944226, PMID 24549054, PMID 7772607, PMID 14702039, PMID 17974005